EMBL GEMs Megasphaera genomosp type 1 str 28L: Exchange and demand reactions
Organism: Megasphaera genomosp type 1 str 28L
117 reactions.

Boundary reactions, extracellular space, both ways: H2O; 2-Dehydro-D-gluconate; H+; 2-Phosphoglycolate; L-Leucine; 3-Methylbutanoic acid; 3-Oxoadipate; L-alanine-D-glutamate-meso-2,6-diaminoheptanedioate; L-Alanine; Chloride; L-alanine-D-glutamate-meso-2,6-diaminoheptanedioate-D-alanine; 5-Dehydro-D-gluconate; L-Arabinose; Acetoacetate; Acetaldehyde; Choline; Phosphate; Riboflavin; Ammonium; Adenine; Agmatine; L-Malate; D-Alanyl-D-alanine; L-Asparagine; D-Alanine; L-Glutamine; Glycine; L-Serine; L-Arginine; Cys-Gly; N-Acetyl-D-glucosamine(anhydrous)N-Acetylmuramic acid; D Arabinose; Fe3+; L-Lysine; Ornithine; L-Aspartate; Potassium; Beta-Alanine; Butanol; Benzoate; Calcium; 1,5-Diaminopentane; Chorismate; Citrate; L-Citrulline; Magnesium; Mn2+; Co2+; Zinc; Succinate; CO2; Cytosine; Cu2+; O2; L-Glutamate; D-Lactate; D-Serine; Phosphoethanolamine KDO(2)-lipid (A); Ethanolamine; Fe2+; Enterochelin; Fe-enterobactin; D-Fructose; Fumarate; D-Galactose; Galactitol; Reduced glutathione; D-Gluconate; D Gluconate; Beta-1,3/1,4-glucan (Barley, n=6, Glc beta1->3,4 Glc); D-Glyceraldehyde; Glycine betaine; Glycerol; 4-Amino-4-deoxy-L-arabinose modified core oligosaccharide lipid A (G. metallireducens, variant 1); 4-Amino-4-deoxy-L-arabinose modified core oligosaccharide lipid A (G. metallireducens, variant 2); Oxidized glutathione; Hydrogen peroxide; Hydrogen sulfide; L-Histidine; 4-Hydroxyphenylacetate; Indole 3 acetaldehyde; L-Idonate; L-Isoleucine; KDO(2)-lipid IV(A); L-alanine-L-glutamate; Two linked disacharide pentapeptide murein units (uncrosslinked, middle of chain); Two disacharide linked murein units, pentapeptide crosslinked tetrapeptide (A2pm->D-ala) (middle of chain); Two disacharide linked murein units, pentapeptide corsslinked tripeptide (A2pm->A2pm) (middle of chain); Three linked disacharide pentapeptide murein units (uncrosslinked, middle of chain); Three disacharide linked murein units (pentapeptide crosslinked tetrapeptide (A2pm->D-ala) tetrapeptide corsslinked tetrapeptide (A2pm->D-ala)) (middle of chain); Two disacharide linked murein units, tetrapeptide corsslinked tetrapeptide (A2pm->D-ala) (middle of chain); Three disacharide linked murein units (tetrapeptide crosslinked tetrapeptide (A2pm->D-ala) & tetrapeptide corsslinked tetrapeptide (A2pm->D-ala)) (middle of chain); Two linked disacharide pentapeptide and tetrapeptide murein units (uncrosslinked, middle of chain); Two linked disacharide tetrapeptide murein units (uncrosslinked, middle of chain); Two linked disacharide tetrapeptide and tripeptide murein units (uncrosslinked, middle of chain); Two linked disacharide pentapeptide and tripeptide murein units (uncrosslinked, middle of chain); L-Methionine; Undecaprenyl-diphospho-N-acetylmuramoyl-(N-acetylglucosamine)-L-ala-D-glu-meso-2,6-diaminopimeloyl-D-ala-D-ala; Undecaprenyl diphosphate; Nitrous oxide; Nicotinate; Nitrite; Nitric oxide; Phenylacetic acid; Phthiocerol dimycocerosate A (Mtb); Putrescine; Sulfate; L-Valine; Spermidine; Urea; Sulfur; L-tartrate; Uracil.

Boundary reactions, cytosol, leaves the system: 2-Octaprenyl-6-hydroxyphenol; P-Cresol; 4-Hydroxy-benzyl alcohol; 5'-deoxyribose.